# Toluene degradation - Pseudonocardia sp. DSM 110487
KEGG pathway psds00623
Organism: Pseudonocardia sp. DSM 110487 (Prokaryotes > Bacteria > Actinomycetota > Pseudonocardia)
The steps and any description are KEGG's general ones. This genome's genes are matched to them by orthology.
Only part of this genome's gene assignments is listed here.
Class: Metabolism > Xenobiotics biodegradation and metabolism

Reactions:
- (2S)-[(R)-Hydroxy(phenyl)methyl]succinyl-CoA => (S)-2-Benzoylsuccinyl-CoA. (2S)-[(R)-Hydroxy(phenyl)methyl]succinyl-CoA + NAD+ <=> (S)-2-Benzoylsuccinyl-CoA + NADH + H+ (R05575, EC 1.1.1.429). Catalysed by (2S)-[(R)-hydroxy(phenyl)methyl]-succinyl-CoA dehydrogenase BbsD subunit: K1T35_11945.
- Benzyl alcohol => Benzaldehyde. Benzyl alcohol + NAD+ <=> Benzaldehyde + NADH + H+ (R01763, EC 1.1.1.90). Catalysed by aryl-alcohol dehydrogenase: K1T35_34130.
- 4-Methylcatechol => 3-Methyl-cis,cis-hexadienedioate. 4-Methylcatechol + Oxygen <=> 3-Methyl-cis,cis-hexadienedioate (R05299, EC 1.13.11.1). Catalysed by catechol 1,2-dioxygenase: catA (K1T35_36420).
- 3-Methyl-cis,cis-hexadienedioate => 4-Methylmuconolactone. 4-Methylmuconolactone <=> 3-Methyl-cis,cis-hexadienedioate (R05300, EC 5.5.1.1). Catalysed by muconate cycloisomerase: K1T35_29650.
- 3-Methyl-cis,cis-hexadienedioate <=> 3-Methylmuconolactone (R09229, EC 5.5.1.1). Catalysed by muconate cycloisomerase: K1T35_29650.
- 3-Chloro-2-methyldienelactone => 3-Chloro-2-methylmaleylacetate. 3-Chloro-2-methyldienelactone + H2O <=> 3-Chloro-2-methylmaleylacetate (R09220, EC 3.1.1.45). Catalysed by carboxymethylenebutenolidase: K1T35_00940, K1T35_01195, K1T35_14070, K1T35_28050, K1T35_33010, K1T35_33570, K1T35_41400.
- 2-Chloro-5-methyl-cis-dienelactone => 2-Chloro-5-methylmaleylacetate. 2-Chloro-5-methyl-cis-dienelactone + H2O <=> 2-Chloro-5-methylmaleylacetate (R09222, EC 3.1.1.45). Catalysed by carboxymethylenebutenolidase: K1T35_00940, K1T35_01195, K1T35_14070, K1T35_28050, K1T35_33010, K1T35_33570, K1T35_41400.
- 2-Chloro-5-methylmaleylacetate => 5-Methylmaleylacetate. 2-Chloro-5-methylmaleylacetate + NADH + H+ <=> 5-Methylmaleylacetate + NAD+ + Hydrochloric acid (R09223, EC 1.3.1.32). Catalysed by maleylacetate reductase: K1T35_20165.
- 5-Methylmaleylacetate => 2-Methyl-3-oxoadipate. 5-Methylmaleylacetate + NADH + H+ <=> 2-Methyl-3-oxoadipate + NAD+ (R09224, EC 1.3.1.32). Catalysed by maleylacetate reductase: K1T35_20165.
